Cardiolipin Biosynthesis CL(13:0/i-16:0/17:0/22:0) (SMP0198018)

Organism: Homo sapiens
Category: Metabolite Pathway / Metabolic

Description
Cardiolipin (CL) is an important component of the inner mitochondrial membrane where it constitutes about 20% of the total lipid composition. It is essential for the optimal function of numerous enzymes that are involved in mitochondrial energy metabolism (Wikipedia). Cardiolipin biosynthesis occurs mainly in the mitochondria, but there also exists an alternative synthesis route for CDP-diacylglycerol that takes place in the endoplasmic reticulum. This second route may supplement this pathway. All membrane-localized enzymes are coloured dark green in the image. First, dihydroxyacetone phosphate (or glycerone phosphate) from glycolysis is used by the cytosolic enzyme glycerol-3-phosphate dehydrogenase [NAD(+)] to synthesize sn-glycerol 3-phosphate. Second, the mitochondrial outer membrane enzyme glycerol-3-phosphate acyltransferase esterifies an acyl-group to the sn-1 position of sn-glycerol 3-phosphate to form 1-acyl-sn-glycerol 3-phosphate (lysophosphatidic acid or LPA). Third, the enzyme 1-acyl-sn-glycerol-3-phosphate acyltransferase converts LPA into phosphatidic acid (PA or 1,2-diacyl-sn-glycerol 3-phosphate) by esterifying an acyl-group to the sn-2 position of the glycerol backbone. PA is then transferred to the inner mitochondrial membrane to continue cardiolipin synthesis. Fourth, magnesium-dependent phosphatidate cytidylyltransferase catalyzes the conversion of PA into CDP-diacylglycerol. Fifth, CDP-diacylglycerol--glycerol-3-phosphate 3-phosphatidyltransferase synthesizes phosphatidylglycerophosphate (PGP). Sixth, phosphatidylglycerophosphatase and protein-tyrosine phosphatase dephosphorylates PGP to form phosphatidylglycerol (PG). Last, cardiolipin synthase catalyzes the synthesis of cardiolipin by transferring a phosphatidyl group from a second CDP-diacylglycerol to PG. It requires a divalent metal cation cofactor.

References
PMID 16678169, PMID 21173190, PMID 22409430, PMID 16460752, PMID 24549054, PMID 7772607, PMID 14702039, PMID 17974005